Carbon fixation in photosynthetic organisms in Gardnerella vaginalis
Subsystem of 2702.338 (emmamglass/bacterialvaginosis_interactions), a genome-scale metabolic model of Gardnerella vaginalis. It holds 3 reactions and 3 genes.
The model file names no subsystems; reactions are grouped by the subsystem or pathway that their identifiers have in BiGG, VMH, KEGG or MetaCyc, so a group may be only a fragment of its pathway.
The model names genes by KEGG entries, such as gvg:HMPREF0421_20576. These are probably homologs, not this organism's own genes.

1. D-fructose-6-phosphate D-erythrose-4-phosphate-lyase (adding phosphate, acetyl-phosphate-forming) (rxn15060_c), EC 4.1.2.22
   6-O-phosphonato-beta-D-fructofuranose + Phosphate => H2O + Acetylphosphate + D-Erythrose4-phosphate  (cytosol)
   Genes: gvg:HMPREF0421_20576

2. Sedoheptulose 1,7-Bisphosphate D-Glyceraldehyde-3-Phosphate-Lyase (rxn31868_c), EC 4.1.2.-, 4.1.2.13
   D-Erythrose4-phosphate + Glycerone-phosphate <=> Sedoheptulose 1,7-bisphosphate  (cytosol)
   Genes: gva:HMPREF0424_0114

3. Transketolase, Putative (rxn31366_c), EC 2.2.1.1
   D-fructose-6-phosphate + Glyceraldehyde3-phosphate <=> D-Xylulose5-phosphate + D-Erythrose4-phosphate  (cytosol)
   Genes: gva:HMPREF0424_0902